Peptidoglycan biosynthesis in Empedobacter brevis NBRC 14943 = ATCC 43319
Subsystem of 1218108.3 (emmamglass/ProbioticsAndWomensHealth), a genome-scale metabolic model of Empedobacter brevis NBRC 14943 = ATCC 43319. It holds 8 reactions and 10 genes.
The model file names no subsystems; reactions are grouped by the subsystem or pathway that their identifiers have in BiGG, VMH, KEGG or MetaCyc, so a group may be only a fragment of its pathway.
Identifiers like hmo:HM1_1592 are KEGG genes, often of other species, which seem to stand in for this genome's matching genes.

1. Udp-N-Acetylmuramoyl-L-Alanyl-D-Glutamyl-L-Lysine:Alanyl-D-Alanine Ligase (Adp-Forming), EC 6.3.2.10
   UDP-N-acetylmuramoyl-L-alanyl-D-glutamyl-L-lysine + ATP + Ala-Ala <-> UDP-N-acetylmuramoyl-L-alanyl-D-glutamyl-L-lysyl-D-alanyl-D-alanine + ADP + Phosphate + H+  (cytosol)
   Genes: hmo:HM1_1592 or ebv:F0358_12080 or net:Neut_0908

2. Undecaprenyl-diphosphate phosphohydrolase, EC 3.6.1.27
   Bactoprenyl diphosphate + H2O -> Phosphate + 2 H+ + Undecaprenylphosphate  (cytosol)
   Genes: efal:FH779_07680 or sdj:NCTC13534_03031 or ocy:OSSY52_11980 or ebv:F0358_00055

3. Udpmurac(Oyl-L-Ala-D-Gamma-Glu-L-Lys-D-Ala-D-Ala):Undecaprenyl-Phosphate Phospho-N-Acetylmuramoyl-Pentapeptide-Transferase, EC 2.7.8.13
   UDPMurAc(oyl-L-Ala-D-gamma-Glu-L-Lys-D-Ala-D-Ala) + Undecaprenylphosphate <-> MurAc(oyl-L-Ala-D-gamma-Glu-L-Lys-D-Ala-D-Ala)-diphospho- undecaprenol + UMP  (cytosol)
   Genes: ebv:F0358_07520

4. Udp-N-Acetylmuramoyl-L-Alanyl-Gamma-D-Glutamyl-Meso-2,6-Diaminopimeloyl-D-Alanyl-D-Alanine:Undecaprenyl-Phosphate Phospho-N-Acetylmuramoyl-Pentapeptide-Transferase, EC 2.7.8.13
   Undecaprenylphosphate + UDP-N-acetylmuramoyl-L-alanyl-D-glutamyl-6-carboxy-L-lysyl-D-alanyl- D-alanine <-> Undecaprenyl-diphospho-N-acetylmuramoyl-L-alanyl-D-glutamyl-meso-2-6-diaminopimeloyl-D-alanyl-D-alanine + UMP  (cytosol)
   Genes: ebv:F0358_07520

5. Udp-N-Acetyl-D-Glucosamine:Undecaprenyl-Diphospho-N-Acetylmuramoyl-L-Alanyl-Gamma-D-Glutamyl-Meso-2,6-Diaminopimeloyl-D-Alanyl-D-Alanine 4-Beta-N-Acetylglucosaminlytransferase, EC 2.4.1.227
   Undecaprenyl-diphospho-N-acetylmuramoyl-L-alanyl-D-glutamyl-meso-2-6-diaminopimeloyl-D-alanyl-D-alanine + UDP-N-acetylglucosamine <-> Undecaprenyl-diphospho-N-acetylmuramoyl--N-acetylglucosamine-L-ala-D-glu-meso-2-6-diaminopimeloyl-D-ala-D-ala + UDP  (cytosol)
   Genes: ebv:F0358_07535 or lxy:O159_16300

6. Udp-N-Acetyl-D-Glucosamine:N-Acetyl-Alpha-D-Muramyl(Oyl-L-Ala-Gamma-D-Glu-L-Lys-D-Ala-D-Ala)-Diphosphoundecaprenol 4-Beta-N-Acetylglucosaminlytransferase, EC 2.4.1.227
   UDP-N-acetylglucosamine + MurAc(oyl-L-Ala-D-gamma-Glu-L-Lys-D-Ala-D-Ala)-diphospho- undecaprenol <-> Undecaprenyl-diphospho-N-acetylmuramoyl-(N-acetylglucosamine)-L-alanyl-gamma-D-glutamyl-L-lysyl-D-alanyl-D-alanine + UDP  (cytosol)
   Genes: ebv:F0358_07535 or lxy:O159_16300

7. UDP-N-acetylmuramoyl-L-alanyl-D-glutamate:L-lysine ligase, EC 6.3.2.7
   ATP + L-Lysine + UDP-N-acetylmuramoyl-L-alanyl-D-glutamate -> UDP-N-acetylmuramoyl-L-alanyl-gamma-D-glutamyl-L-lysine + ADP + Phosphate + H+  (cytosol)

8. UDP-N-acetylmuramoyl-L-alanyl-D-glutamyl-L-lysine:alanyl-D-alanine, EC 6.3.2.10
   ATP + Ala-Ala + UDP-N-acetylmuramoyl-L-alanyl-gamma-D-glutamyl-L-lysine -> UDPMurAc(oyl-L-Ala-D-gamma-Glu-L-Lys-D-Ala-D-Ala) + ADP + Phosphate + H+  (cytosol)